One subsystem of workspaceWorkingMsiModel25Aug (franciscozorrilla/Chalmers-iGEM2018), a genome-scale metabolic model of an organism or community that the file does not name: 47 reactions.

1. Very-Long-Chain 3-Oxoacyl Coenzyme A Synthase, EC 2.3.1.199
   m00119c + m02444c -> m00903c + m01596c + m01597c

2. HMR_2397, EC 1.1.1.330
   m00903c + m02039c + m02555c -> m00716c + m02554c

3. HMR_2399, EC 4.2.1.134
   m00716c -> m00681c + m02040c

4. HMR_2401, EC 1.3.1.93
   m00681c + m02039c + m02555c -> m00131c + m02554c

5. HMR 2403
   m00131c + m02039c + m02555c + m02630c -> m00110c + 2 m02040c + m02554c

6. HMR_2408, EC 1.3.3.6
   m00110c + m02630c -> m02041c + m03028p

7. HMR_2409, EC 4.2.1.17
   m02040c + m03028p -> m00717p

8. HMR_2410, EC 1.1.1.35, 1.1.1.211
   m00717p + m02552c -> m00853p + m02039c + m02553c

9. HMR_2411, EC 2.3.1.16
   m00853p + m01597c -> m00093c + m01261c

10. Acetyl Coenzyme A C-Acyltransferase, EC 1.1.1.211, 2.3.1.16
   m00091m + m01261c <-> m00834m + m01597c

11. Acetyl Coenzyme A C-Acyltransferase, EC 1.1.1.211, 2.3.1.16
   m00859c + m01597c -> m01261c + m01934c

12. HMR_2371, EC 2.3.1.199
   m01934c + m02444c -> m00859c + m01596c + m01597c

13. HMR 2374
   m00859c + m02039c + m02555c -> m00710c + m02554c

14. HMR 2376
   m00710c -> m02040c + m03029c

15. Enoyl Coenzyme A Hydratase, EC 4.2.1.17
   m02040c + m03029c -> m00710c

16. 3-Hydroxyacyl Coenzyme A Dehydrogenase, EC 1.1.1.211, 1.1.1.35
   m00710c + m02552c -> m00859c + m02039c + m02553c

17. Linoleoyl Coenzyme A, Ferrocytochrome B5:Oxygen Oxidoreductase (6, 7 Cis-Dehydrogenating), EC 1.14.19.3
   m02039c + m02391c + m02555c + m02630c -> m01934c + 2 m02040c + m02554c

18. Medium-Chain Acyl Coenzyme A Dehydrogenase, EC 1.3.8.7, 1.3.8.8, 1.3.8.9
   m01802c + m01934c -> m00073m + m01803c

19. Enoyl Coenzyme A Hydratase, EC 4.2.1.17
   m00073m + m02040c -> m00697m

20. 3-Hydroxyacyl Coenzyme A Dehydrogenase, EC 1.1.1.211, 1.1.1.35
   m00697m + m02552c -> m00834m + m02039c + m02553c

21. HMR_2378, EC 1.3.1.93
   m02039c + m02555c + m03029c -> m01697c + m02554c

22. HMR 2380, EC 1.14.19.-
   m01697c + m02039c + m02555c + m02630c -> m01364c + 2 m02040c + m02554c

23. HMR_2383, EC 2.3.1.199
   m01364c + m02444c -> m00864c + m01596c + m01597c

24. HMR_2387, EC 1.1.1.330
   m00864c + m02039c + m02555c -> m00714c + m02554c

25. HMR_2389, EC 4.2.1.134
   m00714c -> m00074c + m02040c

26. HMR_3444, EC 1.3.8.7, 1.3.8.8, 1.3.8.9
   m01364c + m01802c -> m00682m + m01803c

27. 2, 4-Dienoyl Coenzyme A Reductase (NADPH), EC 1.3.1.34
   m00682m + m02039c + m02555c -> m02554c + m03034m

28. Dodecenoyl Coenzyme A Isomerase, EC 5.3.3.8
   m03034m -> m03029c

29. HMR_3459, EC 1.3.3.6
   m01364c + m02630c -> m00682m + m02041c

30. HMR_2415, EC 2.3.1.199
   m01697c + m02444c -> m00865c + m01596c + m01597c

31. HMR_2417, EC 1.1.1.330
   m00865c + m02039c + m02555c -> m00698c + m02554c

32. HMR_2419, EC 4.2.1.134
   m00698c -> m02040c + m03004c

33. HMR_2421, EC 1.3.1.93
   m02039c + m02555c + m03004c -> m00264c + m02554c

34. Medium-Chain Acyl Coenzyme A Dehydrogenase, EC 1.3.8.7, 1.3.8.8, 1.3.8.9
   m01697c + m01802c -> m01803c + m03029c

35. HMR_2426, EC 1.1.1.330
   m00870c + m02039c + m02555c -> m00087c + m02554c

36. HMR_2428, EC 4.2.1.134
   m00087c -> m02040c + m03007c

37. HMR_2430, EC 1.3.1.93
   m02039c + m02555c + m03007c -> m00009c + m02554c

38. Very-Long-Chain 3-Oxoacyl Coenzyme A Synthase, EC 2.3.1.199
   m00009c + m02444c -> m00860c + m01596c + m01597c

39. Very-Long-Chain 3-Oxoacyl Coenzyme A Reductase, EC 1.1.1.330
   m00860c + m02039c + m02555c -> m00085c + m02554c

40. Very-Long-Chain (3R)-3-Hydroxyacyl Coenzyme A Dehydratase, EC 4.2.1.134
   m00085c -> m02040c + m03008c

41. Very-Long-Chain Enoyl Coenzyme A Reductase, EC 1.3.1.93
   m02039c + m02555c + m03008c -> m00023c + m02554c

42. 2, 4-Dienoyl Coenzyme A Reductase (NADPH), EC 1.3.1.34
   m00072m + m02039c + m02555c -> m00089m + m02554c

43. HMR_3458, EC 5.3.3.8
   m00089m -> m03009m

44. HMR 2393
   m00119c + m02039c + m02555c + m02630c -> m00093c + 2 m02040c + m02554c

45. HMR_3466, EC 1.3.3.6
   m01934c + m02630c -> m00073m + m02041c

46. HMR_2423, EC 2.3.1.199
   m02391c + m02444c -> m00870c + m01596c + m01597c

47. Medium-Chain Acyl Coenzyme A Dehydrogenase, EC 1.3.3.6, 1.3.8.7, 1.3.8.8, 1.3.8.9
   m00091m + m02630c -> m00072m + m02041c

Subsystem: Omega-6 fatty acid metabolism